One subsystem of Path2Models BMID000000141303, a genome-scale metabolic model of Mycobacterium intracellulare MOTT-02: 2 reactions and 5 genes.
The model assigns no subsystems; reactions are grouped by the KEGG pathway of their KEGG reaction, so a group may be only a fragment of its pathway. Arrows are two-way because the pipeline did not curate directions.

- 2-oxoglutarate + L-tyrosine zwitterion <=> 3-(4-hydroxyphenyl)pyruvate + L-glutamate in the intracellular. L-tyrosine:2-oxoglutarate aminotransferase (EC 2.6.1.1, 2.6.1.5, 2.6.1.57, 2.6.1.9), encoded by OCO_02540 or OCO_21940 or OCO_30280 or OCO_43110. KEGG R00734.
- prephenate + NAD(+) <=> NADH(2-) + CO(2) + 3-(4-hydroxyphenyl)pyruvate in the intracellular. Prephenate:NAD+ oxidoreductase(decarboxylating) (EC 1.3.1.12, 1.3.1.43, 1.3.1.52), encoded by OCO_02800. KEGG R01728.

Subsystem: Novobiocin biosynthesis